A KEGG organism pathway
Organism: Pseudomonas putida F1 (Prokaryotes > Bacteria > other Gammaproteobacteria > Pseudomonas)
Genes are placed on KEGG's reference pathway by orthology. The organism may not use every step.

Reactions:
Feruloyl-CoA => 4-Hydroxy-3-methoxyphenyl-beta-hydroxypropanoyl-CoA. Feruloyl-CoA + H2O <=> 4-Hydroxy-3-methoxyphenyl-beta-hydroxypropanoyl-CoA (R05772, EC 4.1.2.61). Catalysed by feruloyl-CoA hydratase/lyase: Pput_2400.
4-Hydroxy-3-methoxyphenyl-beta-hydroxypropanoyl-CoA <=> 4-Hydroxy-3-methoxy-benzaldehyde + Acetyl-CoA (R05773, EC 4.1.2.61). Catalysed by feruloyl-CoA hydratase/lyase: Pput_2400.

Name of this pathway: Biosynthesis of various alkaloids - Pseudomonas putida F1
KEGG pathway ppf00996
Class: Metabolism > Biosynthesis of other secondary metabolites
